SRR9206423.asm1 (Gibbons-Lab/2021_microbiome_course_data): Lysine biosynthesis
Organism: an organism or community that the file does not name
5 reactions and 4 genes.
The model file names no subsystems; reactions are grouped by the subsystem or pathway that their identifiers have in BiGG, VMH, KEGG or MetaCyc, so a group may be only a fragment of its pathway.

- 2,3-Dihydrodipicolinate + H+ + NADH -> NAD+ + 2,3,4,5-Tetrahydrodipicolinate in the cytosol. Dihydrodipicolinate reductase (NADH) reversible (EC 1.3.1.26), encoded by k141_133_109.
- Acetyl-CoA + H2O + 2,3,4,5-Tetrahydrodipicolinate <-> CoA + N-Acetyl-L-2-amino-6-oxopimelate in the cytosol. L-2,3,4,5-tetrahydrodipicolinate N2-acetyltransferase (EC 2.3.1.-, 2.3.1.89), encoded by k141_96_19.
- L-Glutamate + N-Acetyl-L-2-amino-6-oxopimelate <-> 2-Oxoglutarate + N6-Acetyl-LL-2,6-diaminoheptanedioate in the cytosol. E N-acetyl-L,L-diaminopimelate aminotransferase (EC 2.6.1.-), encoded by k141_118_79.
- Acetyl-CoA + 2-Oxoglutarate + H2O + 2 H+ <-> CoA + 2 Hydroxybutane 1 2 4 tricarboxylate C7H7O7 in the cytosol. AACT, encoded by k141_66_58.
- Homoisocitrate C7H7O7 + NAD+ <-> 2 Oxoadipate + CO2 + 3 H+ + NADH in the cytosol. HICITD, encoded by k141_66_58.

Genes: k141_66_58, k141_118_79, k141_133_109, k141_96_19